Glycolysis / Gluconeogenesis in Bacillus weihenstephanensis (strain KBAB4)
Subsystem of Path2Models BMID000000141374, a genome-scale metabolic model of Bacillus weihenstephanensis (strain KBAB4). It holds 47 reactions and 101 genes.
The model assigns no subsystems; reactions are grouped by the KEGG pathway of their KEGG reaction, so a group may be only a fragment of its pathway. Arrows are two-way because the pipeline did not curate directions.

- D-fructofuranose 1,6-bisphosphate(4-) <-> D-glyceraldehyde 3-phosphate + glycerone phosphate in the intracellular. D-fructose-1,6-bisphosphate D-glyceraldehyde-3-phosphate-lyase (glycerone-phosphate-forming) (EC 4.1.2.13), encoded by BcerKBAB4_5133 or MetaCyc_GHRU_2891_MONOMER or MetaCyc_GHRU_5277_MONOMER.
- H(+) + NADH(2-) + 3-phosphonato-D-glyceroyl phosphate(4-) <-> D-glyceraldehyde 3-phosphate + NAD(+) + phosphate in the intracellular. D-glyceraldehyde-3-phosphate:NAD+ oxidoreductase (phosphorylating) (EC 1.2.1.12, 1.2.1.13, 1.2.1.59), encoded by BcerKBAB4_4413 or BcerKBAB4_4931 or MetaCyc_GHRU_4531_MONOMER or MetaCyc_GHRU_5075_MONOMER.
- glycerone phosphate <-> D-glyceraldehyde 3-phosphate in the intracellular. D-glyceraldehyde-3-phosphate aldose-ketose-isomerase (EC 5.3.1.1), encoded by BcerKBAB4_4929 or MetaCyc_GHRU_5073_MONOMER.
- H2O + NADP(+) + D-glyceraldehyde 3-phosphate <-> 2 H(+) + 3-phospho-D-glycerate + NADPH in the intracellular. D-glyceraldehyde 3-phosphate:NADP+ oxidoreductase (EC 1.2.1.9), encoded by BcerKBAB4_0756.
- 3-phospho-D-glycerate <-> 2-phospho-D-glycerate in the intracellular. 2-Phospho-D-glycerate 2,3-phosphomutase (EC 5.4.2.1, 5.4.2.4), encoded by BcerKBAB4_1619 or BcerKBAB4_1894 or BcerKBAB4_1926 or BcerKBAB4_2293 or BcerKBAB4_3194 or BcerKBAB4_3514 or BcerKBAB4_4794 or BcerKBAB4_4928 or MetaCyc_GHRU_1379_MONOMER or MetaCyc_GHRU_1736_MONOMER or MetaCyc_GHRU_2042_MONOMER or MetaCyc_GHRU_3309_MONOMER or MetaCyc_GHRU_3629_MONOMER or MetaCyc_GHRU_3876_MONOMER or MetaCyc_GHRU_4937_MONOMER or MetaCyc_GHRU_2409_MONOMER or MetaCyc_GHRU_5072_MONOMER.
- H2O + phosphoenolpyruvate <-> 2-phospho-D-glycerate in the intracellular. 2-phospho-D-glycerate hydro-lyase (phosphoenolpyruvate-forming) (EC 4.2.1.11), encoded by BcerKBAB4_4927 or MetaCyc_GHRU_5071_MONOMER.
- 3-phosphonato-D-glyceroyl phosphate(4-) + ADP <-> 3-phospho-D-glycerate + ATP in the intracellular. ATP:3-phospho-D-glycerate 1-phosphotransferase (EC 2.7.2.3), encoded by BcerKBAB4_4930 or MetaCyc_GHRU_5074_MONOMER.
- 2 H(+) + 3-phospho-D-glycerate + 2 reduced ferredoxin <-> 2 oxidized ferredoxin + H2O + D-glyceraldehyde 3-phosphate in the intracellular. D-glyceraldehyde-3-phosphate:ferredoxin oxidoreductase (EC 1.2.7.5, 1.2.7.6), encoded by BcerKBAB4_0756.
- H(+) + 3-phosphonato-D-glyceroyl phosphate(4-) + NADPH <-> NADP(+) + D-glyceraldehyde 3-phosphate + phosphate in the intracellular. D-glyceraldehyde-3-phosphate:NADP+ oxidoreductase (phosphorylating) (EC 1.2.1.13, 1.2.1.59), encoded by BcerKBAB4_4413 or BcerKBAB4_4931 or MetaCyc_GHRU_5075_MONOMER.
- H2O + NADP(+) + acetaldehyde <-> 2 H(+) + acetate + NADPH in the intracellular. Acetaldehyde:NADP+ oxidoreductase (EC 1.2.1.3, 1.2.1.4, 1.2.1.5), encoded by BcerKBAB4_1200 or BcerKBAB4_2634 or BcerKBAB4_3257.
- H2O + acetaldehyde + NAD(+) <-> 2 H(+) + NADH(2-) + acetate in the intracellular. Acetaldehyde:NAD+ oxidoreductase (EC 1.17.1.4, 1.2.1.18, 1.2.1.19, 1.2.1.21, 1.2.1.22, 1.2.1.24, 1.2.1.28, 1.2.1.3, 1.2.1.31, 1.2.1.32, 1.2.1.36, 1.2.1.39, 1.2.1.41, 1.2.1.46, 1.2.1.47, 1.2.1.48, 1.2.1.5, 1.2.1.69, 1.2.1.8, 1.5.1.12), encoded by BcerKBAB4_1200 or BcerKBAB4_2634 or BcerKBAB4_3257 or MetaCyc_GHRU_871_MONOMER or MetaCyc_GHRU_1317_MONOMER or MetaCyc_GHRU_1393_MONOMER or MetaCyc_GHRU_2224_MONOMER or MetaCyc_GHRU_2749_MONOMER or MetaCyc_GHRU_3291_MONOMER.
- diphosphate(3-) + AMP + acetyl-CoA(4-) <-> CoA + acetate + ATP in the intracellular. Acetate:CoA ligase (AMP-forming) (EC 6.2.1.1), encoded by BcerKBAB4_2361 or BcerKBAB4_4476 or BcerKBAB4_4493 or MetaCyc_GHRU_4611_MONOMER.
- CoA + acetate + ATP <-> acetyl-CoA(4-) + ADP + phosphate in the intracellular. Acetate:CoA ligase (ADP-forming) (EC 6.2.1.13), encoded by BcerKBAB4_2361 or BcerKBAB4_4476 or BcerKBAB4_4493 or MetaCyc_GHRU_4611_MONOMER.
- dihydrolipoylprotein + acetyl-CoA(4-) <-> CoA + [Dihydrolipoyllysine-residue acetyltransferase] S-acetyldihydrolipoyllysine in the intracellular. acetyl-CoA:enzyme N6-(dihydrolipoyl)lysine S-acetyltransferase (EC 2.3.1.12), encoded by BcerKBAB4_2576 or BcerKBAB4_3797 or BcerKBAB4_2575 or BcerKBAB4_2577 or BcerKBAB4_2578 or BcerKBAB4_3796 or BcerKBAB4_3798 or BcerKBAB4_3799 or BcerKBAB4_4004.
- H(+) + [Dihydrolipoyllysine-residue acetyltransferase] S-acetyldihydrolipoyllysine + Thiamine diphosphate <-> 2-Hydroxyethyl-ThPP + Enzyme N6-(lipoyl)lysine in the intracellular. R03270 (EC 1.2.4.1), encoded by BcerKBAB4_2577 or BcerKBAB4_2578 or BcerKBAB4_3798 or BcerKBAB4_3799 or BcerKBAB4_2575 or BcerKBAB4_2576 or BcerKBAB4_3796 or BcerKBAB4_3797 or BcerKBAB4_4004.
- H(+) + H(+) + pyruvate + Thiamine diphosphate <-> CO(2) + 2-Hydroxyethyl-ThPP in the intracellular. pyruvate:thiamin diphosphate acetaldehydetransferase (decarboxylating) (EC 1.2.4.1, 2.2.1.6, 4.1.1.1), encoded by BcerKBAB4_2577 or BcerKBAB4_2578 or BcerKBAB4_3798 or BcerKBAB4_3799 or BcerKBAB4_0770 or BcerKBAB4_1319 or BcerKBAB4_1320 or BcerKBAB4_1707 or BcerKBAB4_1708 or BcerKBAB4_2575 or BcerKBAB4_2576 or BcerKBAB4_3796 or BcerKBAB4_3797 or BcerKBAB4_4004 or MetaCyc_GHRU_2693_MONOMER or MetaCyc_GHRU_3914_MONOMER.
- CO(2) + ADP + phosphoenolpyruvate <-> ATP + oxaloacetate in the intracellular. ATP:oxaloacetate carboxy-lyase (transphosphorylating;phosphoenolpyruvate-forming) (EC 4.1.1.49), encoded by BcerKBAB4_4595 or MetaCyc_GHRU_4713_MONOMER.
- H(+) + oxaloacetate + GTP <-> CO(2) + GDP(2-) + phosphoenolpyruvate in the intracellular. GTP:oxaloacetate carboxy-lyase (adding GTP;phosphoenolpyruvate-forming) (EC 4.1.1.32), encoded by BcerKBAB4_4595.
- H(+) + CO(2) + reduced ferredoxin + acetyl-CoA(4-) <-> CoA + oxidized ferredoxin + pyruvate in the intracellular. pyruvate:ferredoxin 2-oxidoreductase (CoA-acetylating) (EC 1.2.7.-, 1.2.7.1), encoded by BcerKBAB4_0426 or BcerKBAB4_2575 or BcerKBAB4_2576 or BcerKBAB4_2577 or BcerKBAB4_2578 or BcerKBAB4_3796 or BcerKBAB4_3797 or BcerKBAB4_3798 or BcerKBAB4_3799 or BcerKBAB4_4004.
- H(+) + NADH(2-) + pyruvate <-> (S)-lactate + NAD(+) in the intracellular. (S)-Lactate:NAD+ oxidoreductase (EC 1.1.1.27), encoded by BcerKBAB4_1798 or BcerKBAB4_4713 or BcerKBAB4_4826 or MetaCyc_GHRU_1914_MONOMER or MetaCyc_GHRU_4831_MONOMER or MetaCyc_GHRU_4969_MONOMER.
- H(+) + NADH(2-) + acetaldehyde <-> ethanol + NAD(+) in the intracellular. ethanol:NAD+ oxidoreductase (EC 1.1.1.1, 1.1.1.6, 1.1.1.71, 1.1.1.78), encoded by BcerKBAB4_2089 or BcerKBAB4_4218.
- H(+) + NADPH + acetaldehyde <-> ethanol + NADP(+) in the intracellular. Ethanol:NADP+ oxidoreductase (EC 1.1.1.1, 1.1.1.184, 1.1.1.191, 1.1.1.2, 1.1.1.21, 1.1.1.215, 1.1.1.263, 1.1.1.265, 1.1.1.283, 1.1.1.71, 1.1.1.72, 1.1.1.79, 1.1.1.91), encoded by BcerKBAB4_2089 or BcerKBAB4_4218.
- 2 H(+) + 2 ferrocytochrome c + acetaldehyde <-> 2 ferricytochrome c + ethanol in the intracellular. ethanol:cytochrome c oxidoreductase (EC 1.1.2.8), encoded by BcerKBAB4_2089 or BcerKBAB4_4218.
- 2 H(+) + 2 a reduced cytochrome cL + acetaldehyde <-> ethanol + 2 Cytochrome cL in the intracellular. ethanol:cytochrome c oxidoreductase (EC 1.1.2.7), encoded by BcerKBAB4_2089 or BcerKBAB4_4218.
- H(+) + NADH(2-) + Enzyme N6-(lipoyl)lysine <-> dihydrolipoylprotein + NAD(+) in the intracellular. enzyme N6-(dihydrolipoyl)lysine:NAD+ oxidoreductase (EC 1.8.1.4), encoded by BcerKBAB4_2575 or BcerKBAB4_3796 or BcerKBAB4_4004 or BcerKBAB4_1165 or BcerKBAB4_1166 or BcerKBAB4_3544 or BcerKBAB4_3545 or BcerKBAB4_4001 or BcerKBAB4_4002 or BcerKBAB4_4003 or BcerKBAB4_2576 or BcerKBAB4_2577 or BcerKBAB4_2578 or BcerKBAB4_3797 or BcerKBAB4_3798 or BcerKBAB4_3799.
- pyruvate + ATP <-> H(+) + ADP + phosphoenolpyruvate in the intracellular. ATP:pyruvate 2-O-phosphotransferase (EC 2.7.1.40), encoded by BcerKBAB4_3056 or BcerKBAB4_4428 or BcerKBAB4_1439 or BcerKBAB4_2894 or MetaCyc_GHRU_4546_MONOMER or MetaCyc_GHRU_3171_MONOMER.
- H(+) + CO(2) + phosphoenolpyruvate + IDP <-> ITP(3-) + oxaloacetate in the intracellular. ITP:oxaloacetate carboxy-lyase (adding ITP; phosphoenolpyruvate-forming) (EC 4.1.1.32, 4.1.1.49), encoded by BcerKBAB4_4595.
- H(+) + D-fructofuranose 1,6-bisphosphate(4-) + ADP <-> ATP + beta-D-fructofuranose 6-phosphate(2-) in the intracellular. ATP:D-fructose-6-phosphate 1-phosphotransferase (EC 2.7.1.11), encoded by BcerKBAB4_4429 or BcerKBAB4_4783 or BcerKBAB4_5131 or MetaCyc_GHRU_4547_MONOMER.
- H2O + D-fructofuranose 1,6-bisphosphate(4-) <-> beta-D-fructofuranose 6-phosphate(2-) + phosphate in the intracellular. D-Fructose-1,6-bisphosphate 1-phosphohydrolase (EC 3.1.3.11), encoded by BcerKBAB4_4783 or BcerKBAB4_5131 or BcerKBAB4_4429 or MetaCyc_GHRU_4926_MONOMER or MetaCyc_GHRU_5275_MONOMER.
- beta-D-fructofuranose 6-phosphate(2-) <-> alpha-D-glucose 6-phosphate(2-) in the intracellular. alpha-D-Glucose 6-phosphate ketol-isomerase (EC 5.3.1.9), encoded by BcerKBAB4_4720 or MetaCyc_GHRU_4863_MONOMER.
- 2 H(+) + alpha-D-glucose 6-phosphate(2-) + Protein histidine <-> D-glucopyranose + Protein N(pi)-phospho-L-histidine in the intracellular. Protein-N(pai)-phosphohistidine:sugar N(pai)-phosphotransferase (EC 2.7.1.69), encoded by BcerKBAB4_0353 or BcerKBAB4_5118.
- 2 H(+) + arbutin 6-phosphate + Protein histidine <-> hydroquinone O-beta-D-glucopyranoside + Protein N(pi)-phospho-L-histidine in the intracellular. Protein-N(pai)-phosphohistidine:sugar N(pai)-phosphotransferase (EC 2.7.1.69), encoded by BcerKBAB4_5118.
- 2 H(+) + salicin-6-phosphate + Protein histidine <-> salicin + Protein N(pi)-phospho-L-histidine in the intracellular. Protein-N(pai)-phosphohistidine:sugar N(pai)-phosphotransferase (EC 2.7.1.69), encoded by BcerKBAB4_5118.
- alpha-D-glucose 6-phosphate(2-) <-> alpha-D-glucose 1-phosphate(2-) in the intracellular. alpha-D-Glucose 1-phosphate 1,6-phosphomutase (EC 5.4.2.10, 5.4.2.2, 5.4.2.5, 5.4.2.6, 5.4.2.8), encoded by BcerKBAB4_4741 or MetaCyc_GHRU_4884_MONOMER.
- alpha-D-glucose 6-phosphate(2-) <-> beta-D-glucose 6-phosphate(2-) in the intracellular. alpha-D-Glucose 6-phosphate ketol-isomerase (EC 5.1.3.15, 5.3.1.9), encoded by BcerKBAB4_4720.
- beta-D-fructofuranose 6-phosphate(2-) <-> beta-D-glucose 6-phosphate(2-) in the intracellular. D-glucose-6-phosphate aldose-ketose-isomerase (EC 5.3.1.9), encoded by BcerKBAB4_4720 or MetaCyc_GHRU_4863_MONOMER.
- H(+) + beta-D-glucose 6-phosphate(2-) + ADP <-> beta-D-glucose + ATP in the intracellular. ATP:beta-D-glucose 6-phosphotransferase (EC 2.7.1.1, 2.7.1.2), encoded by BcerKBAB4_4116 or MetaCyc_GHRU_4231_MONOMER.
- beta-D-glucose + an oligophosphate <-> an oligophosphate + beta-D-glucose 6-phosphate(2-) in the intracellular. Polyphosphate:D-glucose 6-phosphotransferase (EC 2.7.1.63), encoded by BcerKBAB4_4116.
- an oligophosphate + alpha-D-glucose <-> an oligophosphate + alpha-D-glucose 6-phosphate(2-) in the intracellular. Polyphosphate:D-glucose 6-phosphotransferase (EC 2.7.1.63), encoded by BcerKBAB4_4116.
- H(+) + alpha-D-glucose 6-phosphate(2-) + ADP <-> ATP + alpha-D-glucose in the intracellular. ATP:alpha-D-glucose 6-phosphotransferase (EC 2.7.1.1, 2.7.1.2), encoded by BcerKBAB4_4116.
- H2O + alpha-D-glucose 6-phosphate(2-) <-> phosphate + alpha-D-glucose in the intracellular. alpha-D-Glucose 6-phosphate phosphohydrolase (EC 3.1.3.9), encoded by BcerKBAB4_4116.
- H(+) + AMP + alpha-D-glucose 6-phosphate(2-) <-> ADP + alpha-D-glucose in the intracellular. ADP:D-glucose 6-phosphotransferase (EC 2.7.1.147), encoded by BcerKBAB4_4116.
- beta-D-glucose <-> alpha-D-glucose in the intracellular. D-glucose 1-epimerase (EC 5.1.3.3), no gene assigned.
- H2O + arbutin 6-phosphate <-> hydroquinone + beta-D-glucose 6-phosphate(2-) in the intracellular. Arbutin 6-phosphate glucohydrolase (EC 3.2.1.86), encoded by BcerKBAB4_3531 or BcerKBAB4_5001 or MetaCyc_GHRU_5145_MONOMER.
- H2O + salicin-6-phosphate <-> salicyl alcohol + beta-D-glucose 6-phosphate(2-) in the intracellular. Salicin 6-phosphate glucohydrolase (EC 3.2.1.86), encoded by BcerKBAB4_3531 or BcerKBAB4_5001 or MetaCyc_GHRU_5145_MONOMER.
- H(+) + AMP + beta-D-glucose 6-phosphate(2-) <-> beta-D-glucose + ADP in the intracellular. ADP:D-glucose 6-phosphotransferase (EC 2.7.1.147), encoded by BcerKBAB4_4116.
- H(+) + AMP + D-fructofuranose 1,6-bisphosphate(4-) <-> ADP + beta-D-fructofuranose 6-phosphate(2-) in the intracellular. ADP:D-fructose-6-phosphate 1-phosphotransferase (EC 2.7.1.146), encoded by BcerKBAB4_4429 or BcerKBAB4_4783 or BcerKBAB4_5131.